A KEGG organism pathway
Organism: Prochlorococcus marinus NATL1A (Prokaryotes > Bacteria > Cyanobacteriota > Prochlorococcus)
Projected from a reference pathway through KEGG orthologs, so not all of it need apply to this organism.

## Reaction sequence 1
(1) L-Glutamate => L-Glutamyl-tRNA(Glu). tRNA(Glu) + L-Glutamate + ATP <=> L-Glutamyl-tRNA(Glu) + Diphosphate + AMP (R05578, EC 6.1.1.17). Catalysed by glutamyl-tRNA synthetase: gltX (NATL1_05291).
(2) L-Glutamyl-tRNA(Glu) => (S)-4-Amino-5-oxopentanoate. L-Glutamyl-tRNA(Glu) + NADPH + H+ <=> (S)-4-Amino-5-oxopentanoate + tRNA(Glu) + NADP+ (R04109, EC 1.2.1.70). Catalysed by glutamyl-tRNA reductase: hemA (NATL1_08061).
(3) (S)-4-Amino-5-oxopentanoate => 5-Aminolevulinate. 5-Aminolevulinate <=> (S)-4-Amino-5-oxopentanoate (R02272, EC 5.4.3.8). Catalysed by glutamate-1-semialdehyde 2,1-aminomutase: hemL (NATL1_05401).
(4) 5-Aminolevulinate => Porphobilinogen. 2 5-Aminolevulinate <=> Porphobilinogen + 2 H2O (R00036, EC 4.2.1.24). Catalysed by porphobilinogen synthase: hemB (NATL1_02931).
(5) Porphobilinogen => Hydroxymethylbilane. 4 Porphobilinogen + H2O <=> Hydroxymethylbilane + 4 Ammonia (R00084, EC 2.5.1.61). Catalysed by hydroxymethylbilane synthase: hemC (NATL1_05521).
(6) Hydroxymethylbilane => Uroporphyrinogen III. Hydroxymethylbilane <=> Uroporphyrinogen III + H2O (R03165, EC 4.2.1.75). Catalysed by uroporphyrinogen-III synthase: hemD (NATL1_01871).
(7) Uroporphyrinogen III => Coproporphyrinogen III. Uroporphyrinogen III <=> Coproporphyrinogen III + 4 CO2 (R03197, EC 4.1.1.37). Catalysed by uroporphyrinogen decarboxylase: hemE (NATL1_06391).
(8) Coproporphyrinogen III => Protoporphyrinogen IX. Coproporphyrinogen III + Oxygen <=> Protoporphyrinogen IX + 2 CO2 + 2 H2O (R03220, EC 1.3.3.3). Catalysed by coproporphyrinogen III oxidase: hemF (NATL1_20281).
(9) Protoporphyrinogen IX => Protoporphyrin. Protoporphyrinogen IX + 3 Acceptor <=> Protoporphyrin + 3 Reduced acceptor (R12605, EC 1.3.99.-). Catalysed by protoporphyrinogen IX oxidase: NATL1_10021.
(10) Protoporphyrin => Heme. Protoporphyrin + Fe2+ <=> Heme + 2 H+ (R00310, EC 4.98.1.1). Catalysed by protoporphyrin/coproporphyrin ferrochelatase: hemH (NATL1_05821).

## Reaction sequence 2 (genes listed for only part of it)
(1) Uroporphyrinogen III => Precorrin 2. 2 S-Adenosyl-L-methionine + Uroporphyrinogen III <=> 2 S-Adenosyl-L-homocysteine + Precorrin 2 (R03194, EC 2.1.1.107). Catalysed by uroporphyrin-III C-methyltransferase: cysG (NATL1_21681).
(2) Precorrin 2 => Sirohydrochlorin. Reaction R03947. No gene is listed for this step.
(3) Sirohydrochlorin => Cobalt-sirohydrochlorin. Sirohydrochlorin + Cobalt ion <=> Cobalt-sirohydrochlorin + 2 H+ (R05807, EC 4.99.1.3). Catalysed by sirohydrochlorin cobaltochelatase: NATL1_07101.
(4) Cobalt-sirohydrochlorin => Cobalt-factor III. Cobalt-sirohydrochlorin + S-Adenosyl-L-methionine <=> Cobalt-factor III + S-Adenosyl-L-homocysteine (R05808, EC 2.1.1.151). Catalysed by precorrin-2/cobalt-factor-2 C20-methyltransferase: cobI (NATL1_04401).
(5) Cobalt-factor III => Cobalt-precorrin 4. S-Adenosyl-L-methionine + Cobalt-factor III + Reduced acceptor <=> S-Adenosyl-L-homocysteine + Cobalt-precorrin 4 + Acceptor (R11580, EC 2.1.1.272). Catalysed by cobalt-precorrin 5A hydrolase / cobalt-factor III methyltransferase / precorrin-3B C17-methyltransferase: cobJ (NATL1_19561).
(6) Cobalt-precorrin 4 => Cobalt-precorrin 5A. Cobalt-precorrin 4 + S-Adenosyl-L-methionine <=> Cobalt-precorrin 5A + S-Adenosyl-L-homocysteine (R05810, EC 2.1.1.271). Catalysed by precorrin-4/cobalt-precorrin-4 C11-methyltransferase: cobM (NATL1_05141).
(7) Cobalt-precorrin 5A => Cobalt-precorrin 5B. Cobalt-precorrin 5A + H2O <=> Cobalt-precorrin 5B + Acetaldehyde (R07772, EC 3.7.1.12). Catalysed by cobalt-precorrin 5A hydrolase / cobalt-factor III methyltransferase / precorrin-3B C17-methyltransferase: cobJ.
(8) Cobalt-precorrin 5B => Cobalt-precorrin 6. Cobalt-precorrin 5B + S-Adenosyl-L-methionine <=> Cobalt-precorrin 6 + S-Adenosyl-L-homocysteine (R07773, EC 2.1.1.195). Catalysed by cobalt-precorrin-5B (C1)-methyltransferase: cbiD (NATL1_00341).
(9) Cobalt-precorrin 6 => Cobalt-dihydro-precorrin 6. Cobalt-precorrin 6 + NADH + H+ <=> Cobalt-dihydro-precorrin 6 + NAD+ (R05812, EC 1.3.1.106). Catalysed by precorrin-6A/cobalt-precorrin-6A reductase: cobK (NATL1_05611).
(10) Cobalt-dihydro-precorrin 6 => Cobalt-precorrin 7. Cobalt-dihydro-precorrin 6 + S-Adenosyl-L-methionine <=> Cobalt-precorrin 7 + S-Adenosyl-L-homocysteine + CO2 (R07774, EC 2.1.1.196). Catalysed by precorrin-6B C5,15-methyltransferase / cobalt-precorrin-6B C5,C15-methyltransferase: cobL (NATL1_16871).
(11) Cobalt-precorrin 7 => Cobalt-precorrin 8. Cobalt-precorrin 7 + S-Adenosyl-L-methionine <=> Cobalt-precorrin 8 + S-Adenosyl-L-homocysteine (R07775, EC 2.1.1.289). Catalysed by precorrin-6B C5,15-methyltransferase / cobalt-precorrin-6B C5,C15-methyltransferase: cobL.
(12) Cobalt-precorrin 8 <=> Cobyrinate (R05814, EC 5.4.99.60). Catalysed by precorrin-8X/cobalt-precorrin-8 methylmutase: cobH (NATL1_21141).
(13) Cobyrinate => Cob(II)yrinate a,c diamide. Cobyrinate + 2 L-Glutamine + 2 ATP + 2 H2O <=> Cob(II)yrinate a,c diamide + 2 L-Glutamate + 2 ADP + 2 Orthophosphate (R05815, EC 6.3.5.11). Catalysed by cobyrinic acid a,c-diamide synthase: cobB (NATL1_15121).

## Reaction sequence 3 (genes listed for only part of it)
(1) Uroporphyrinogen III => Precorrin 2. Reaction R03194 (cysG), as in step 1 of reaction sequence 2.
(2) Precorrin 2 => Precorrin 3A. S-Adenosyl-L-methionine + Precorrin 2 <=> S-Adenosyl-L-homocysteine + Precorrin 3A + H+ (R03948, EC 2.1.1.130). Catalysed by precorrin-2/cobalt-factor-2 C20-methyltransferase: cobI.
(3) Precorrin 3A => Precorrin 3B. Reaction R05217. No gene is listed for this step.
(4) Precorrin 3B => Precorrin 4. S-Adenosyl-L-methionine + Precorrin 3B <=> S-Adenosyl-L-homocysteine + Precorrin 4 (R05180, EC 2.1.1.131). Catalysed by cobalt-precorrin 5A hydrolase / cobalt-factor III methyltransferase / precorrin-3B C17-methyltransferase: cobJ.
(5) Precorrin 4 => Precorrin 5. S-Adenosyl-L-methionine + Precorrin 4 <=> S-Adenosyl-L-homocysteine + Precorrin 5 (R05181, EC 2.1.1.133). Catalysed by precorrin-4/cobalt-precorrin-4 C11-methyltransferase: cobM.
(6) Precorrin 5 => Precorrin 6X. Reaction R05219. No gene is listed for this step.
(7) Precorrin 6X => Precorrin 6Y. Precorrin 6Y + NADP+ <=> Precorrin 6X + NADPH + H+ (R05150, EC 1.3.1.54). Catalysed by precorrin-6A/cobalt-precorrin-6A reductase: cobK.
(8) Precorrin 6Y => Precorrin 8X. 2 S-Adenosyl-L-methionine + Precorrin 6Y <=> 2 S-Adenosyl-L-homocysteine + Precorrin 8X + CO2 (R05149, EC 2.1.1.132). Catalysed by precorrin-6B C5,15-methyltransferase / cobalt-precorrin-6B C5,C15-methyltransferase: cobL.
(9) Precorrin 8X <=> Hydrogenobyrinate (R05177, EC 5.4.99.61). Catalysed by precorrin-8X/cobalt-precorrin-8 methylmutase: cobH.
(10) Hydrogenobyrinate => Hydrogenobyrinate a,c diamide. Hydrogenobyrinate + 2 L-Glutamine + 2 ATP + 2 H2O <=> Hydrogenobyrinate a,c diamide + 2 Orthophosphate + 2 L-Glutamate + 2 ADP (R05224, EC 6.3.5.9). Catalysed by cobyrinic acid a,c-diamide synthase: cobB.
(11) Hydrogenobyrinate a,c diamide => Cob(II)yrinate a,c diamide. Hydrogenobyrinate a,c diamide + Cobalt ion + ATP + H2O <=> Cob(II)yrinate a,c diamide + Orthophosphate + ADP + H+ (R05227, EC 6.6.1.2). Catalysed by cobaltochelatase CobN: cobN (NATL1_10041).

## Reaction sequence 4 (genes listed for only part of it)
(1) Cob(II)yrinate a,c diamide => Adenosyl cobyrinate a,c diamide. 2 ATP + 2 Cob(II)yrinate a,c diamide + [Reduced NADPH---hemoprotein reductase] <=> 2 Triphosphate + 2 Adenosyl cobyrinate a,c diamide + [Oxidized NADPH---hemoprotein reductase] (R12184, EC 2.5.1.17). Catalysed by cob(I)alamin adenosyltransferase: NATL1_03231; cob(I)alamin adenosyltransferase: cobO (NATL1_05801), NATL1_20161.
(2) Adenosyl cobyrinate a,c diamide => Adenosyl cobyrinate hexaamide. Adenosyl cobyrinate a,c diamide + 4 L-Glutamine + 4 ATP + 4 H2O <=> Adenosyl cobyrinate hexaamide + 4 L-Glutamate + 4 Orthophosphate + 4 ADP (R05225, EC 6.3.5.10). Catalysed by adenosylcobyric acid synthase: cobQ (NATL1_16121).
(3) Adenosyl cobyrinate hexaamide => Adenosyl cobinamide. ATP + Adenosyl cobyrinate hexaamide + (R)-1-Aminopropan-2-ol <=> ADP + Orthophosphate + Adenosyl cobinamide (R07302, EC 6.3.1.10). Catalysed by adenosylcobinamide-phosphate synthase: cbiB (NATL1_17371).
(4) Adenosyl cobinamide => Adenosyl cobinamide phosphate. Adenosyl cobinamide + ATP <=> Adenosyl cobinamide phosphate + ADP (R05221, EC 2.7.1.156). Catalysed by adenosylcobinamide kinase / adenosylcobinamide-phosphate guanylyltransferase: cobU (NATL1_10181). Alternatively: Adenosyl cobinamide + GTP <=> Adenosyl cobinamide phosphate + GDP (R06558, EC 2.7.1.156). Catalysed by adenosylcobinamide kinase / adenosylcobinamide-phosphate guanylyltransferase: cobU.
  Alternative to steps 3-4: Adenosyl cobyrinate hexaamide => Adenosyl cobinamide phosphate. Adenosyl cobyrinate hexaamide + D-1-Aminopropan-2-ol O-phosphate + ATP <=> Adenosyl cobinamide phosphate + ADP + Orthophosphate (R06529, EC 6.3.1.10). Catalysed by adenosylcobinamide-phosphate synthase: cbiB.
(5) Adenosyl cobinamide phosphate => Adenosine-GDP-cobinamide. Adenosyl cobinamide phosphate + GTP <=> Adenosine-GDP-cobinamide + Diphosphate (R05222, EC 2.7.7.62). Catalysed by adenosylcobinamide kinase / adenosylcobinamide-phosphate guanylyltransferase: cobU.
(6) New starting compound: Dimethylbenzimidazole => N1-(5-Phospho-alpha-D-ribosyl)-5,6-dimethylbenzimidazole. Reaction R04148. No gene is listed for this step.
(7) N1-(5-Phospho-alpha-D-ribosyl)-5,6-dimethylbenzimidazole => alpha-Ribazole. Reaction R04594. No gene is listed for this step.
(8) Adenosine-GDP-cobinamide + alpha-Ribazole => Cobamide coenzyme. Cobamide coenzyme + GMP <=> Adenosine-GDP-cobinamide + alpha-Ribazole (R05223, EC 2.7.8.26). Catalysed by adenosylcobinamide-GDP ribazoletransferase: cobS (NATL1_03491).

## Further reactions
  Coproporphyrin III => Fe-coproporphyrin III. Fe-coproporphyrin III + 2 H+ <=> Coproporphyrin III + Fe2+ (R11329, EC 4.99.1.9). Catalysed by protoporphyrin/coproporphyrin ferrochelatase: hemH.
  Cob(I)yrinate a,c diamide => Adenosyl cobyrinate a,c diamide. Cob(I)yrinate a,c diamide + ATP <=> Adenosyl cobyrinate a,c diamide + Triphosphate (R05220, EC 2.5.1.17). Catalysed by cob(I)alamin adenosyltransferase: NATL1_03231; cob(I)alamin adenosyltransferase: cobO, NATL1_20161.
  Uroporphyrinogen I => Coproporphyrinogen I. Uroporphyrinogen I <=> Coproporphyrinogen I + 4 CO2 (R04972, EC 4.1.1.37). Catalysed by uroporphyrinogen decarboxylase: hemE.
  Protoporphyrin => Magnesium protoporphyrin. ATP + Protoporphyrin + Magnesium cation + H2O <=> ADP + Orthophosphate + Magnesium protoporphyrin + 2 H+ (R03877, EC 6.6.1.1). Catalysed by magnesium chelatase subunit H: chlH (NATL1_10621); magnesium chelatase subunit D: chlD (NATL1_03681); magnesium chelatase subunit I: chlI (NATL1_15321).
  Magnesium protoporphyrin => Magnesium protoporphyrin monomethyl ester. S-Adenosyl-L-methionine + Magnesium protoporphyrin <=> S-Adenosyl-L-homocysteine + Magnesium protoporphyrin monomethyl ester (R04237, EC 2.1.1.11). Catalysed by magnesium-protoporphyrin O-methyltransferase: chlM (NATL1_02431).
  Magnesium protoporphyrin monomethyl ester => 13(1)-Hydroxy-magnesium-protoporphyrin IX 13-monomethyl ester. Magnesium protoporphyrin monomethyl ester + NADPH + H+ + Oxygen <=> 13(1)-Hydroxy-magnesium-protoporphyrin IX 13-monomethyl ester + NADP+ + H2O (R06265, EC 1.14.13.81). Catalysed by magnesium-protoporphyrin IX monomethyl ester (oxidative) cyclase: pnil34 (NATL1_08941).
  13(1)-Hydroxy-magnesium-protoporphyrin IX 13-monomethyl ester => 13(1)-Oxo-magnesium-protoporphyrin IX 13-monomethyl ester. 13(1)-Hydroxy-magnesium-protoporphyrin IX 13-monomethyl ester + NADPH + H+ + Oxygen <=> 13(1)-Oxo-magnesium-protoporphyrin IX 13-monomethyl ester + NADP+ + 2 H2O (R06266, EC 1.14.13.81). Catalysed by magnesium-protoporphyrin IX monomethyl ester (oxidative) cyclase: pnil34.
  13(1)-Oxo-magnesium-protoporphyrin IX 13-monomethyl ester => Divinylprotochlorophyllide. 13(1)-Oxo-magnesium-protoporphyrin IX 13-monomethyl ester + NADPH + H+ + Oxygen <=> Divinylprotochlorophyllide + NADP+ + 2 H2O (R06267, EC 1.14.13.81). Catalysed by magnesium-protoporphyrin IX monomethyl ester (oxidative) cyclase: pnil34.
  Protochlorophyllide => Chlorophyllide. Chlorophyllide + NADP+ <=> Protochlorophyllide + NADPH + H+ (R03845, EC 1.3.1.33). Catalysed by protochlorophyllide reductase: NATL1_15671, NATL1_05961, NATL1_06971.
  Chlorophyllide => Chlorophyll a. Chlorophyllide + Phytyl diphosphate <=> Chlorophyll a + Diphosphate (R06284, EC 2.5.1.62). Catalysed by chlorophyll/bacteriochlorophyll a synthase: chlG (NATL1_04811).
  Bacteriochlorophyllide b => Geranylgeranyl bacteriochlorophyllide b. Bacteriochlorophyllide b + Geranylgeranyl diphosphate <=> Geranylgeranyl bacteriochlorophyllide b + Diphosphate (R11517, EC 2.5.1.133). Catalysed by chlorophyll/bacteriochlorophyll a synthase: chlG.
  Geranylgeranyl bacteriochlorophyllide b => Bacteriochlorophyll b. Geranylgeranyl bacteriochlorophyllide b + 3 NADPH + 3 H+ <=> Bacteriochlorophyll b + 3 NADP+ (R11518, EC 1.3.1.111). Catalysed by geranylgeranyl diphosphate/geranylgeranyl-bacteriochlorophyllide a reductase: chlP (NATL1_07961).
  Bacteriochlorophyllide a => Geranylgeranyl bacteriochlorophyllide a. Geranylgeranyl diphosphate + Bacteriochlorophyllide a <=> Geranylgeranyl bacteriochlorophyllide a + Diphosphate (R11514, EC 2.5.1.133). Catalysed by chlorophyll/bacteriochlorophyll a synthase: chlG.
  Geranylgeranyl bacteriochlorophyllide a => Bacteriochlorophyll a. Bacteriochlorophyll a + 3 NADP+ <=> Geranylgeranyl bacteriochlorophyllide a + 3 NADPH + 3 H+ (R11226, EC 1.3.1.111). Catalysed by geranylgeranyl diphosphate/geranylgeranyl-bacteriochlorophyllide a reductase: chlP.
  Chlorophyllide b => Chlorophyll b. Chlorophyllide b + Phytyl diphosphate <=> Chlorophyll b + Diphosphate (R09067, EC 2.5.1.62). Catalysed by chlorophyll/bacteriochlorophyll a synthase: chlG.
  Protochlorophyllide => Chlorophyllide. Chlorophyllide + Oxidized ferredoxin + 2 ADP + 2 Orthophosphate <=> Protochlorophyllide + Reduced ferredoxin + 2 ATP + 2 H2O (R06282, EC 1.3.7.7). Catalysed by light-independent protochlorophyllide reductase subunit L: chlL (NATL1_05971); light-independent protochlorophyllide reductase subunit N: chlN (NATL1_05981); light-independent protochlorophyllide reductase subunit B: chlB (NATL1_05991).
  Divinylprotochlorophyllide => Divinyl chlorophyllide a. Divinyl chlorophyllide a + NADP+ <=> Divinylprotochlorophyllide + NADPH + H+ (R06286, EC 1.3.1.33). Catalysed by protochlorophyllide reductase: NATL1_15671, NATL1_05961, NATL1_06971.
  Biliverdin => (3Z)-Phycocyanobilin. Biliverdin + 4 Reduced ferredoxin <=> (3Z)-Phycocyanobilin + 4 Oxidized ferredoxin (R05817, EC 1.3.7.5). Catalysed by phycocyanobilin:ferredoxin oxidoreductase: pcyA (NATL1_07831).
  Biliverdin => 15,16-Dihydrobiliverdin. Biliverdin + Reduced ferredoxin <=> 15,16-Dihydrobiliverdin + Oxidized ferredoxin (R05818, EC 1.3.7.2). Catalysed by 15,16-dihydrobiliverdin:ferredoxin oxidoreductase: pebA (NATL1_20431).
  15,16-Dihydrobiliverdin => (3Z)-Phycoerythrobilin. 15,16-Dihydrobiliverdin + Reduced ferredoxin <=> (3Z)-Phycoerythrobilin + Oxidized ferredoxin (R05819, EC 1.3.7.3). Catalysed by phycoerythrobilin:ferredoxin oxidoreductase: pebB (NATL1_20421).
  Heme => Heme O. Heme + H2O + trans,trans-Farnesyl diphosphate <=> Heme O + Diphosphate (R07411, EC 2.5.1.141). Catalysed by heme o synthase: cyoE (NATL1_05021).
  Heme O => Heme A. Heme O + H2O + 2 Acceptor <=> Heme A + 2 Reduced acceptor (R07412, EC 1.17.99.9). Catalysed by heme a synthase: ctaA (NATL1_05011).
  Heme => Biliverdin + Fe2+. Heme + 6 Reduced ferredoxin + 3 Oxygen + 6 H+ <=> Biliverdin + Fe2+ + CO + 6 Oxidized ferredoxin + 3 H2O (R11579, EC 1.14.15.20). Catalysed by heme oxygenase (biliverdin-producing, ferredoxin): ho1 (NATL1_20441).
  Cob(I)alamin => Cobamide coenzyme. ATP + Cob(I)alamin <=> Triphosphate + Cobamide coenzyme (R01492, EC 2.5.1.17). Catalysed by cob(I)alamin adenosyltransferase: NATL1_03231; cob(I)alamin adenosyltransferase: cobO, NATL1_20161.
  Cobinamide => Adenosyl cobinamide. ATP + Cobinamide <=> Triphosphate + Adenosyl cobinamide (R07268, EC 2.5.1.17). Catalysed by cob(I)alamin adenosyltransferase: NATL1_03231; cob(I)alamin adenosyltransferase: cobO, NATL1_20161.

Name of this pathway: Porphyrin metabolism - Prochlorococcus marinus NATL1A
KEGG pathway pme00860
Class: Metabolism > Metabolism of cofactors and vitamins

Porphyrins are a group of chemical compounds with the backbone ring structure consisting of four linked pyrrole units. Metal complexes of porphyrins, as well as those of corrinoids with the one-carbon shorter ring structure, play important biological roles. They include iron-containing heme, magnesium-containing chlorophyll, nickel-containing coenzyme F430 and cobalt-containing cobamide (such as vitamin B12 coenzyme) as shown in this map.

## Modules complete in this genome
  Heme biosynthesis, plants and bacteria, glutamate => heme (M00121)
